One subsystem of Model Exported from COBRA Toolbox (emilpaulitz/PCM), a genome-scale metabolic model of an organism or community that the file does not name: 6 reactions and 6 genes.

1. D-glycerate:NAD+ 2-oxidoreductase, EC 1.1.1.26, 1.1.1.29, 1.1.1.81
   NADH + Hydroxypyruvate + 0.44804 prot_standard => Glycerate + NAD+  (chloroplast)
   Note: Imported from aragem model, gpr from Uniprot

2. GCEA kinase, EC 2.7.1.31
   Adenosine 5-triphosphate + Glycerate + 0.334899 prot_G00176 => Adenosine 5-diphosphate + H+, proton + 3-Phosphoglycerate  (chloroplast)
   Genes: ATBla_1_1G72200

3. RuBisCO, EC 4.1.1.39
   O2, oxygen + Ribulose 1,5-bisphosphate + 3 rubisco carboxylation/oxygenation constraint + 1.14905 prot_G00076 + 3.58774 prot_O03042 => 2 H+, proton + 3-Phosphoglycerate + 2-Phosphoglycolate  (chloroplast)
   Genes: ATBla_1_1G59590 and AtCg00490

4. 2-phosphoglycolate phosphohydrolase, EC 3.1.3.18
   H2O, water + 2-Phosphoglycolate + 0.0315963 prot_G01290 => Orthophosphate + Glycolate  (chloroplast)
   Genes: ATBla_1_5G36580

5. RuBisCO, EC 4.1.1.39
   O2, oxygen + Ribulose 1,5-bisphosphate + 3 rubisco carboxylation/oxygenation constraint + 1.15244 prot_G01498 + 3.58774 prot_O03042 => 2 H+, proton + 3-Phosphoglycerate + 2-Phosphoglycolate  (chloroplast)
   Genes: ATBla_1_5G37930 and AtCg00490

6. RuBisCO, EC 4.1.1.39
   O2, oxygen + Ribulose 1,5-bisphosphate + 3 rubisco carboxylation/oxygenation constraint + 1.15352 prot_G01352 + 3.58774 prot_O03042 => 2 H+, proton + 3-Phosphoglycerate + 2-Phosphoglycolate  (chloroplast)
   Genes: ATBla_1_5G37940 and AtCg00490

Subsystem: MetaCyc:photorespiration I